Organism: Homo sapiens
Category: Metabolic

Steps
1. NADH + Dihydroxyacetone phosphate + Hydrogen Ion => NAD + Glycerol 3-phosphate; enzyme: Glycerol-3-phosphate dehydrogenase [NAD(+)], cytoplasmic (GPD1)
2. Docosanoyl-CoA + Glycerol 3-phosphate => Coenzyme A + LPA(22:0/0:0); enzyme: Glycerol-3-phosphate acyltransferase 1, mitochondrial (GPAM)
3. Isoheneicosanoyl-CoA + LPA(22:0/0:0) => Coenzyme A + PA(22:0/i-21:0); enzyme: 1-acyl-sn-glycerol-3-phosphate acyltransferase alpha (AGPAT1)
4. Water + PA(22:0/i-21:0) => DG(22:0/i-21:0/0:0) + Phosphate; enzyme: Phosphatidate phosphatase LPIN1 (LPIN1)
5. Palmityl-CoA + DG(22:0/i-21:0/0:0) => Coenzyme A + TG(22:0/i-21:0/16:0); enzyme: Diacylglycerol O-acyltransferase 1 (DGAT1)

Linked pathways
Glycolysis via Dihydroxyacetone phosphate

Proteins
Glycerol-3-phosphate acyltransferase 1, mitochondrial (GPAM, Q9HCL2); Glycerol-3-phosphate dehydrogenase [NAD(+)], cytoplasmic (GPD1, P21695); 1-acyl-sn-glycerol-3-phosphate acyltransferase alpha (AGPAT1, Q99943); Diacylglycerol O-acyltransferase 1 (DGAT1, O75907); Phosphatidate phosphatase LPIN1 (LPIN1, Q14693)

Metabolites
Coenzyme A; DG(22:0/i-21:0/0:0); Dihydroxyacetone phosphate; Docosanoyl-CoA; Glycerol 3-phosphate; Hydrogen Ion; Isoheneicosanoyl-CoA; LPA(22:0/0:0); NAD; NADH; PA(22:0/i-21:0); Palmityl-CoA; Phosphate; TG(22:0/i-21:0/16:0); Water

Description
A triglyceride (TG, triacylglycerol, TAG, or triacylglyceride) is an ester derived from glycerol and three fatty acids. Triglycerides are the main constituents of body fat in humans and other animals, as well as vegetable fat. They are also present in the blood to enable the bidirectional transference of adipose fat and blood glucose from the liver, and are a major component of human skin oils. (Wikipedia) De novo biosynthesis of triglycerides is also known as the phosphatidic acid pathway, and it is mainly associated with the liver and adipose tissue. All membrane-localized enzymes are coloured dark green in the image. First, dihydroxyacetone phosphate (or glycerone phosphate) from glycolysis is used by the cytosolic enzyme glycerol-3-phosphate dehydrogenase [NAD(+)] to synthesize sn-glycerol 3-phosphate. Second, the mitochondrial outer membrane enzyme glycerol-3-phosphate acyltransferase esterifies an acyl-group to the sn-1 position of sn-glycerol 3-phosphate to form 1-acyl-sn-glycerol 3-phosphate (lysophosphatidic acid or LPA). The next three steps are localized to the endoplasmic reticulum membrane. The enzyme 1-acyl-sn-glycerol-3-phosphate acyltransferase converts LPA into phosphatidic acid (1,2-diacyl-sn-glycerol 3-phosphate) by esterifying an acyl-group to the sn-2 position of the glycerol backbone. Next, magnesium-dependent phosphatidate phosphatase catalyzes the conversion of phosphatidic acid into diacylglycerol. Last, the enzyme diacylglycerol O-acyltransferase synthesizes triacylglycerol from diacylglycerol and a fatty acyl-CoA.

References
PMID 18238778, PMID 21873652, PMID 16214399, PMID 8944226, PMID 24549054, PMID 7772607, PMID 14702039, PMID 17974005

Pathway: De Novo Triacylglycerol Biosynthesis TG(22:0/i-21:0/16:0) (SMP0036745, PW037647)